One subsystem of 618.3 (emmamglass/ProbioticsAndWomensHealth), a genome-scale metabolic model of Serratia odorifera: 36 reactions and 105 genes.
The model file names no subsystems; reactions are grouped by the subsystem or pathway that their identifiers have in BiGG, VMH, KEGG or MetaCyc, so a group may be only a fragment of its pathway.
The model names genes by KEGG entries, such as ncl:C5F47_08205. These are probably homologs, not this organism's own genes.

reaction | equation | compartment | EC | gene rule | PMID
ALCOHOL-DEHYDROG-RXN | Ethanol + NAD <-> Acetaldehyde + NADH + H+ | cytosol | 1.1.1.1, 1.1.1.71 | ncl:C5F47_08205 or ret:RHE_CH00460 or sof:NCTC11214_02131 or sca:SCA_2269 or cpi:Cpin_5047 or paa:Paes_1246 or sof:NCTC11214_04181 or serf:L085_20795 or oli:FKG96_18250 or bul:BW21_1944 or reh:H16_B1699 or afs:AFR_08615 or sry:M621_13890 or shy:SHJG_0771 or reh:H16_B0517 or sfd:USDA257_c42170 or bmu:Bmul_5179 | -
Aldehyde Dehydrogenase, Putative (Aldh) | H2O + NAD + Acetaldehyde <-> NADH + Acetate + 2 H+ | cytosol | 1.2.1.3, 1.2.1.5 | cste:H3L98_00110 or sof:NCTC11214_00930 or gqu:AWC35_03900 or sld:T261_0279 | -
Acetyl-Coa Synthetase | ATP + CoA + Acetate -> PPi + AMP + Acetyl-CoA + H+ | cytosol | 6.2.1.1 | srr:SerAS9_0259 or srl:SOD_c02630 | -
DIHYDLIPACETRANS-RXN | Dihydrolipoamide + Acetyl-CoA <-> S-Acetyldihydrolipoamide + CoA | cytosol | 2.3.1.12 | sof:NCTC11214_02608 | -
2-(alpha-Hydroxyethyl)thiamine diphosphate:lipoamide | Lipoamide + 2-Hydroxyethyl-ThPP <-> TPP + S-Acetyldihydrolipoamide | cytosol | 1.2.4.1 | sof:NCTC11214_02607 | -
pyruvate dehydrogenase E1 component alpha subunit | Pyruvate + TPP + H+ -> CO2 + 2-Hydroxyethyl-ThPP | cytosol | 1.2.4.1, 2.2.1.6, 4.1.1.1 | sof:NCTC11214_00800 or sof:NCTC11214_02607 or sof:NCTC11214_01482 or sof:NCTC11214_03392 or sof:NCTC11214_02677 or sof:NCTC11214_00801 or sof:NCTC11214_00777 or sof:NCTC11214_01481 or sof:NCTC11214_00778 or sof:NCTC11214_03232 or rub:GBA63_11955 | -
pyruvate synthase | CoA + Pyruvate + 2 Oxidizedferredoxin <-> CO2 + Acetyl-CoA + H+ + 2 Reducedferredoxin | cytosol | 1.2.7.-, 1.2.7.1 | smac:SMDB11_1856 | -
Acetate--Coa Ligase (Adp-Forming) | ATP + CoA + Acetate <-> ADP + Phosphate + Acetyl-CoA | cytosol | 6.2.1.13 | tag:Tagg_0726 | -
Aldehyde Dehydrogenase, Putative / Antiquitin, Putative | H2O + NADP + Acetaldehyde <-> NADPH + Acetate + 2 H+ | cytosol | 1.2.1.3, 1.2.1.4, 1.2.1.5 | sof:NCTC11214_04397 | -
Itp:Oxaloacetate Carboxy-Lyase (Adding Itp; Phosphoenolpyruvate-Forming) | Oxaloacetate + ITP -> IDP + CO2 + Phosphoenolpyruvate | cytosol | 4.1.1.32 | tbm:BK010_04020 | -
ATP:pyruvate 2-O-phosphotransferase | ADP + Phosphoenolpyruvate + H+ <-> ATP + Pyruvate | cytosol | 2.7.1.40 | slq:M495_10850 or srl:SOD_c26110 | -
(S)-Lactate:NAD+ oxidoreductase | NAD + L-Lactate <-> NADH + Pyruvate + H+ | cytosol | 1.1.1.27 | odi:ODI_R0485 | -
14-3-2-protein | 2-Phospho-D-glycerate <-> H2O + Phosphoenolpyruvate | cytosol | 4.2.1.11 | pfla:Pflav_081640 or sfj:SAMEA4384070_0827 | -
Gtp:Oxaloacetate Carboxy-Lyase (Adding Gtp;Phosphoenolpyruvate-Forming) | Oxaloacetate + GTP <-> CO2 + GDP + Phosphoenolpyruvate | cytosol | 4.1.1.32 | tbm:BK010_04020 | -
ATP:oxaloacetate carboxy-lyase (transphosphorylating) | ATP + Oxaloacetate <-> ADP + CO2 + Phosphoenolpyruvate | cytosol | 4.1.1.49 | srz:AXX16_0794 or sof:NCTC11214_04737 | -
2-Phospho-D-glycerate 2,3-phosphomutase | 3-Phosphoglycerate <-> 2-Phospho-D-glycerate | cytosol | 5.4.2.1, 5.4.2.11, 5.4.2.12 | sof:NCTC11214_01866 or srr:SerAS9_0618 or sami:SAMIE_1000590 or sof:NCTC11214_01607 or sof:NCTC11214_05613 or msc:BN69_2031 | -
Alpha-D-Glucose-1-Phosphate Phosphohydrolase | H2O + Glucose-1-phosphate -> Phosphate + ALPHA-D-GLUCOSE | cytosol | 3.1.3.10 | serm:CLM71_15315 or sof:NCTC11214_01674 | -
Protein-N(pai)-phosphohistidine:sugar N(pai)-phosphotransferase | Protein N-pros-phosphohistidine + ALPHA-D-GLUCOSE <-> Protein histidine + 6-O-phosphonato-alpha-D-glucopyranose | cytosol | 2.7.1.69 | sof:NCTC11214_04534 or sof:NCTC11214_05043 or smar:SM39_3061 or sof:NCTC11214_02391 or sof:NCTC11214_03635 or efe:EFER_1826 or sof:NCTC11214_04908 or yin:CH53_2499 | -
Protein-N(pai)-phosphohistidine:sugar N(pai)-phosphotransferase | Salicin + Protein N-pros-phosphohistidine <-> Salicin-6P + Protein histidine | cytosol | 2.7.1.69 | smar:SM39_3061 or sfw:WN53_10700 | -
Salicin 6-phosphate glucohydrolase | Salicin-6P + H2O <-> Saligenin + beta-D-Glucose 6-phosphate | cytosol | 3.2.1.86 | sof:NCTC11214_04888 or sof:NCTC11214_01083 or sfw:WN53_10705 or sof:NCTC11214_02786 or sof:NCTC11214_01872 or sof:NCTC11214_03632 or sof:NCTC11214_04557 or sof:NCTC11214_01332 | -
Arbutin 6-phosphate glucohydrolase | Arbutin-6P + H2O <-> Quinol + beta-D-Glucose 6-phosphate | cytosol | 3.2.1.86 | sof:NCTC11214_04888 or sof:NCTC11214_01083 or sfw:WN53_10705 or sof:NCTC11214_02786 or sof:NCTC11214_01872 or sof:NCTC11214_03632 or sof:NCTC11214_04557 or sof:NCTC11214_01332 | -
Glucokinase | ATP + beta-D-Glucose <-> ADP + H+ + beta-D-Glucose 6-phosphate | cytosol | 2.7.1.1, 2.7.1.2 | mtim:DIR46_18485 or bgf:BC1003_0884 or upi:EJG51_007175 or pbh:AAW51_3022 or jal:BZG29_12375 or pmeg:FNZ07_28655 or dth:DICTH_0988 or myl:C3E77_01360 or sof:NCTC11214_03267 or rjg:CCGE525_24525 or pter:C2L65_03290 or lbn:LBUCD034_2113 | -
Glucose-6-Phosphate Isomerase | D-glucose-6-phosphate <-> beta-D-Glucose 6-phosphate | cytosol | 5.1.3.15, 5.3.1.9 | stem:CLM74_21050 or sof:NCTC11214_04152 or sof:NCTC11214_02130 or srh:BAY15_0072 | -
Glucose-6-Phosphate Isomerase | beta-D-Glucose 6-phosphate <-> D-fructose-6-phosphate | cytosol | 5.3.1.9 | sof:NCTC11214_02130 | -
Protein-N(pai)-phosphohistidine:sugar N(pai)-phosphotransferase | Ursin + Protein N-pros-phosphohistidine <-> Arbutin-6P + Protein histidine | cytosol | 2.7.1.69 | smar:SM39_3061 or sfw:WN53_10700 | -
ATP:alpha-D-glucose 6-phosphotransferase | ATP + ALPHA-D-GLUCOSE <-> ADP + H+ + 6-O-phosphonato-alpha-D-glucopyranose | cytosol | 2.7.1.1, 2.7.1.2 | mtim:DIR46_18485 or bgf:BC1003_0884 or upi:EJG51_007175 or pbh:AAW51_3022 or jal:BZG29_12375 or pmeg:FNZ07_28655 or dth:DICTH_0988 or myl:C3E77_01360 or sof:NCTC11214_03267 or rjg:CCGE525_24525 or pter:C2L65_03290 or lbn:LBUCD034_2113 | -
RXN-6182 | 6-O-phosphonato-alpha-D-glucopyranose <-> 6-O-phosphonato-beta-D-fructofuranose | cytosol | 5.3.1.9 | sof:NCTC11214_02130 | -
D-fructose 1,6-diphosphatase | H2O + 1,6-di-O-phosphonato-beta-D-fructofuranose <-> 6-O-phosphonato-beta-D-fructofuranose + Phosphate | cytosol | 3.1.3.11 | smac:SMDB11_4023 or sof:NCTC11214_01139 | -
6-phosphofructokinase | ATP + 6-O-phosphonato-beta-D-fructofuranose <-> ADP + H+ + 1,6-di-O-phosphonato-beta-D-fructofuranose | cytosol | 2.7.1.11 | sof:NCTC11214_04539 or sof:NCTC11214_01546 | -
1,6-Diphosphofructose aldolase | 1,6-di-O-phosphonato-beta-D-fructofuranose <-> Glycerone-phosphate + Glyceraldehyde3-phosphate | cytosol | 4.1.2.13 | sof:NCTC11214_02690 or sof:NCTC11214_03095 or sof:NCTC11214_04016 or serm:CLM71_12385 | -
Triosephosphate Isomerase | Glyceraldehyde3-phosphate <-> Glycerone-phosphate | cytosol | 5.3.1.1 | smaf:D781_4472 | -
3-phosphoglyceraldehyde dehydrogenase | NAD + Phosphate + Glyceraldehyde3-phosphate <-> 1,3-Bisphospho-D-glycerate + NADH + H+ | cytosol | 1.2.1.12, 1.2.1.59 | xyk:GT347_12830 or sof:NCTC11214_04153 | -
3-PGK | ATP + 3-Phosphoglycerate <-> ADP + 1,3-Bisphospho-D-glycerate | cytosol | 2.7.2.3 | dsd:GD606_04755 or sof:NCTC11214_02689 | -
Enzyme N6-(Dihydrolipoyl)Lysine:Nad+ Oxidoreductase; Dihydrolipoyl Dehydrogenase | Dihydrolipoamide-E + NAD <-> NADH + H+ + Enzyme N6-(lipoyl)lysine | cytosol | 1.8.1.4 | sof:NCTC11214_02609 or sof:NCTC11214_01510 | -
Phosphoglucomutase | Glucose-1-phosphate <-> D-glucose-6-phosphate | cytosol | 5.4.2.2, 5.4.2.5 | stur:STURON_00823 or sof:NCTC11214_05683 | -
Aldose 1-epimerase | D-Glucose <-> beta-D-Glucose | cytosol | 5.1.3.3 | sof:NCTC11214_05611 | -

Genes: smaf:D781_4472, sof:NCTC11214_04888, sof:NCTC11214_01083, sfw:WN53_10705, sof:NCTC11214_02786, sof:NCTC11214_01872, sof:NCTC11214_03632, sof:NCTC11214_04557, sof:NCTC11214_01332, sof:NCTC11214_04534, sof:NCTC11214_05043, smar:SM39_3061, sof:NCTC11214_02391, sof:NCTC11214_03635, efe:EFER_1826, sof:NCTC11214_04908, yin:CH53_2499, sof:NCTC11214_02690, sof:NCTC11214_03095, sof:NCTC11214_04016, serm:CLM71_12385, ncl:C5F47_08205, ret:RHE_CH00460, sof:NCTC11214_02131, sca:SCA_2269, cpi:Cpin_5047, paa:Paes_1246, sof:NCTC11214_04181, serf:L085_20795, oli:FKG96_18250, bul:BW21_1944, reh:H16_B1699, afs:AFR_08615, sry:M621_13890, shy:SHJG_0771, reh:H16_B0517, sfd:USDA257_c42170, bmu:Bmul_5179, slq:M495_10850, srl:SOD_c26110, mtim:DIR46_18485, bgf:BC1003_0884, upi:EJG51_007175, pbh:AAW51_3022, jal:BZG29_12375, pmeg:FNZ07_28655, dth:DICTH_0988, myl:C3E77_01360, sof:NCTC11214_03267, rjg:CCGE525_24525, pter:C2L65_03290, lbn:LBUCD034_2113, smac:SMDB11_4023, sof:NCTC11214_01139, pfla:Pflav_081640, sfj:SAMEA4384070_0827, tbm:BK010_04020, sof:NCTC11214_00800, sof:NCTC11214_02607, sof:NCTC11214_01482, sof:NCTC11214_03392, sof:NCTC11214_02677, sof:NCTC11214_00801, sof:NCTC11214_00777, sof:NCTC11214_01481, sof:NCTC11214_00778, sof:NCTC11214_03232, rub:GBA63_11955, sof:NCTC11214_04539, sof:NCTC11214_01546, sof:NCTC11214_02608, sof:NCTC11214_01866, srr:SerAS9_0618, sami:SAMIE_1000590, sof:NCTC11214_01607, sof:NCTC11214_05613, msc:BN69_2031, srz:AXX16_0794, sof:NCTC11214_04737, serm:CLM71_15315, sof:NCTC11214_01674, srr:SerAS9_0259, srl:SOD_c02630, cste:H3L98_00110, sof:NCTC11214_00930, gqu:AWC35_03900, sld:T261_0279, sof:NCTC11214_02609, sof:NCTC11214_01510, xyk:GT347_12830, sof:NCTC11214_04153, sfw:WN53_10700, stem:CLM74_21050, sof:NCTC11214_04152, sof:NCTC11214_02130, srh:BAY15_0072, dsd:GD606_04755, sof:NCTC11214_02689, stur:STURON_00823, sof:NCTC11214_05683, sof:NCTC11214_05611, odi:ODI_R0485, smac:SMDB11_1856, sof:NCTC11214_04397, tag:Tagg_0726

Subsystem: Glycolysis / Gluconeogenesis